A KEGG organism pathway
Organism: Listeria monocytogenes R479a (serotype 1/2a) (Prokaryotes > Bacteria > Bacilli > Listeria)
Derived from the reference map by orthology, which does not show that the pathway is active here.

Reaction sequence 1 (genes listed for only part of it):
1) L-Glutamate => 4-Aminobutanoate. L-Glutamate <=> 4-Aminobutanoate + CO2 (R00261, EC 4.1.1.15). Catalysed by glutamate decarboxylase: gadA (LMR479A_0456), gadB (LMR479A_2484), LMR479A_2558.
2) 4-Aminobutanoate <=> Succinate semialdehyde. Reaction R01648 or R10178. No gene is listed for this step.
3) Succinate semialdehyde => Succinate. Succinate semialdehyde + NAD+ + H2O <=> Succinate + NADH + H+ (R00713, EC 1.2.1.16). Catalysed by succinate-semialdehyde dehydrogenase / glutarate-semialdehyde dehydrogenase: gabD (LMR479A_0936). Alternatively: Succinate semialdehyde + NADP+ + H2O <=> Succinate + NADPH + H+ (R00714, EC 1.2.1.16, 1.2.1.79). Catalysed by succinate-semialdehyde dehydrogenase / glutarate-semialdehyde dehydrogenase: gabD.

Further reactions:
* L-Glutamate <=> Ammonia + 2-Oxoglutarate. L-Glutamate + NADP+ + H2O <=> 2-Oxoglutarate + Ammonia + NADPH + H+ (R00248, EC 1.4.1.13, 1.4.1.4). Catalysed by glutamate dehydrogenase (NADP+): gdhA (LMR479A_0572); glutamate synthase (NADPH) large chain: gltA (LMR479A_1838); glutamate synthase (NADPH) small chain: gltB (LMR479A_1837).
* L-Glutamine + 2-Oxoglutarate => L-Glutamate. 2 L-Glutamate + NADP+ <=> L-Glutamine + 2-Oxoglutarate + NADPH + H+ (R00114, EC 1.4.1.13). Catalysed by glutamate synthase (NADPH) large chain: gltA; glutamate synthase (NADPH) small chain: gltB.
* L-Glutamate => L-Glutamine. ATP + L-Glutamate + Ammonia <=> ADP + Orthophosphate + L-Glutamine (R00253, EC 6.3.1.2). Catalysed by glutamine synthetase: glnA (LMR479A_1383).
* L-Glutamine => Ammonia + L-Glutamate. L-Glutamine + H2O <=> L-Glutamate + Ammonia (R00256, EC 3.5.1.2, 6.3.5.5). Catalysed by carbamoyl-phosphate synthase large subunit: pyrAB (LMR479A_1945); carbamoyl-phosphate synthase small subunit: pyrAA (LMR479A_1946); phosphoribosylformylglycinamidine synthase subunit PurQ / glutaminase: purQ (LMR479A_1875).
* L-Glutamine => Carbamoyl phosphate. 2 ATP + L-Glutamine + HCO3- + H2O <=> 2 ADP + Orthophosphate + L-Glutamate + Carbamoyl phosphate (R00575, EC 6.3.5.5). Catalysed by carbamoyl-phosphate synthase large subunit: pyrAB; carbamoyl-phosphate synthase small subunit: pyrAA.
* 2-Oxoglutaramate => 2-Oxoglutarate. 2-Oxoglutaramate + H2O <=> 2-Oxoglutarate + Ammonia (R00269, EC 3.5.1.3). Catalysed by omega-amidase: mtnU (LMR479A_0301).
* L-Glutamine => D-Glucosamine 6-phosphate. L-Glutamine + D-Fructose 6-phosphate <=> L-Glutamate + D-Glucosamine 6-phosphate (R00768, EC 2.6.1.16). Catalysed by glutamine---fructose-6-phosphate transaminase (isomerizing): glmS (LMR479A_0745).
* L-Glutamine => 5-Phosphoribosylamine. 5-Phosphoribosylamine + Diphosphate + L-Glutamate <=> L-Glutamine + 5-Phospho-alpha-D-ribose 1-diphosphate + H2O (R01072, EC 2.4.2.14). Catalysed by amidophosphoribosyltransferase: purF (LMR479A_1873).
* Pyruvate => L-Alanine. L-Alanine + NAD+ + H2O <=> Pyruvate + Ammonia + NADH + H+ (R00396, EC 1.4.1.1). Catalysed by alanine dehydrogenase: ald (LMR479A_1673).
* 2-Oxosuccinamate => Oxaloacetate. 2-Oxosuccinamate + H2O <=> Oxaloacetate + Ammonia (R00348, EC 3.5.1.3). Catalysed by omega-amidase: mtnU.
* L-Aspartate <=> Oxaloacetate. L-Aspartate + 2-Oxoglutarate <=> Oxaloacetate + L-Glutamate (R00355, EC 2.6.1.1). Catalysed by aspartate aminotransferase: aspB (LMR479A_2006).
* L-Aspartate => Oxaloacetate. L-Aspartate + H2O + Oxygen <=> Oxaloacetate + Ammonia + Hydrogen peroxide (R00357, EC 1.4.3.16). Catalysed by L-aspartate oxidase: nadB (LMR479A_2133).
* L-Asparagine => L-Aspartate. L-Asparagine + H2O <=> L-Aspartate + Ammonia (R00485, EC 3.5.1.1). Catalysed by L-asparaginase: ansA (LMR479A_2050).
* L-Aspartate <=> L-Asparagine. ATP + L-Aspartate + L-Glutamine + H2O <=> AMP + Diphosphate + L-Asparagine + L-Glutamate (R00578, EC 6.3.5.4). Catalysed by asparagine synthase (glutamine-hydrolysing): asnB (LMR479A_1762).
* L-Aspartate => N6-(1,2-Dicarboxyethyl)-AMP. GTP + IMP + L-Aspartate <=> GDP + Orthophosphate + N6-(1,2-Dicarboxyethyl)-AMP (R01135, EC 6.3.4.4). Catalysed by adenylosuccinate synthase: purA (LMR479A_0063).
* N6-(1,2-Dicarboxyethyl)-AMP => Fumarate. N6-(1,2-Dicarboxyethyl)-AMP <=> Fumarate + AMP (R01083, EC 4.3.2.2). Catalysed by adenylosuccinate lyase: purB (LMR479A_1878).
* L-Aspartate => N-Carbamoyl-L-aspartate. Carbamoyl phosphate + L-Aspartate <=> Orthophosphate + N-Carbamoyl-L-aspartate (R01397, EC 2.1.3.2). Catalysed by aspartate carbamoyltransferase catalytic subunit: pyrB (LMR479A_1948).
* L-Aspartate => N-(L-Arginino)succinate. ATP + L-Citrulline + L-Aspartate <=> AMP + Diphosphate + N-(L-Arginino)succinate (R01954, EC 6.3.4.5). Catalysed by argininosuccinate synthase: argG (LMR479A_2202).
* N-(L-Arginino)succinate => Fumarate. N-(L-Arginino)succinate <=> Fumarate + L-Arginine (R01086, EC 4.3.2.1). Catalysed by argininosuccinate lyase: argH (LMR479A_2203).

The pathway described above: Alanine, aspartate and glutamate metabolism - Listeria monocytogenes R479a (serotype 1/2a)
KEGG pathway lmr00250
Class: Metabolism > Amino acid metabolism
